beta-Alanine metabolism in Acholeplasma brassicae
Subsystem of KBase model GCF_000967915.1, a genome-scale metabolic model of Acholeplasma brassicae. It holds 4 reactions and 1 gene.
The model file names no subsystems; reactions are grouped by the subsystem or pathway that their identifiers have in BiGG, VMH, KEGG or MetaCyc, so a group may be only a fragment of its pathway.

- L-Aspartate + H+ => CO2 + beta-Alanine in the cytosol. L-aspartate 1-carboxy-lyase (beta-alanine-forming) (EC 4.1.1.11, 4.1.1.15), no gene assigned.
- NADH + 2 H+ + beta-Alanine <=> H2O + NAD + 3-Aminopropanal in the cytosol. 3-aminopropanal:NAD+ oxidoreductase (EC 1.2.1.-, 1.2.1.19, 1.2.1.3), encoded by BN853_RS06165.
- NH3 + H2O2 + 3-Aminopropanal => H2O + O2 + 1,3-Propanediamine in the cytosol. primary-amine oxidase (EC 1.4.3.21, 1.4.3.22, 1.4.3.6), no gene assigned.
- ATP + beta-Alanine + Pantoate => PPi + AMP + 2 H+ + PAN in the cytosol. (R)-Pantoate:beta-alanine ligase (AMP-forming) (EC 6.3.2.1), no gene assigned.